One subsystem of BiGGr 562_46749, a genome-scale metabolic model of Escherichia coli (genome 562.46749): 268 reactions and 9 genes (part 2 of 2).
The model file names no subsystems; reactions are grouped by the subsystem or pathway that their identifiers have in BiGG, VMH, KEGG or MetaCyc, so a group may be only a fragment of its pathway.

135. N-Acetyl-D-glucosamine transport via diffusion (extracellular to periplasm)
   N-acetyl-D-glucosamine [extracellular space] <=> N-acetyl-D-glucosamine [periplasm]
   Genes: KBHEEJON_04408 or KBHEEJON_03654 or KBHEEJON_02878 or KBHEEJON_01610

136. L-methionine transport via diffusion (extracellular to periplasm)
   L-methionine [extracellular space] <=> L-methionine [periplasm]
   Genes: KBHEEJON_04408 or KBHEEJON_03654 or KBHEEJON_02878 or KBHEEJON_01610

137. mannitol transport via diffusion (extracellular to periplasm)
   D-mannitol [extracellular space] <=> D-mannitol [periplasm]
   Genes: KBHEEJON_02878 or KBHEEJON_01610 or KBHEEJON_04408 or KBHEEJON_03654

138. glucose 6-phosphate transport via diffusion (extracellular to periplasm)
   D-glucopyranose 6-phosphate(2-) [extracellular space] <=> D-glucopyranose 6-phosphate(2-) [periplasm]
   Genes: KBHEEJON_04408 or KBHEEJON_03654 or KBHEEJON_02878 or KBHEEJON_01610

139. sodium transport via diffusion (extracellular to periplasm)
   sodium(1+) [extracellular space] <=> sodium(1+) [periplasm]
   Genes: KBHEEJON_04408 or KBHEEJON_03654 or KBHEEJON_02878 or KBHEEJON_01610

140. molybdate transport via diffusion (extracellular to periplasm)
   molybdate [extracellular space] <=> molybdate [periplasm]
   Genes: KBHEEJON_04408 or KBHEEJON_03654 or KBHEEJON_02878 or KBHEEJON_01610

141. nickel transport via diffusion (extracellular to periplasm)
   nickel(2+) [extracellular space] <=> nickel(2+) [periplasm]
   Genes: KBHEEJON_04408 or KBHEEJON_03654 or KBHEEJON_02878 or KBHEEJON_01610

142. Nicotinic acid transport via diffusion (extracellular to periplasm)
   nicotinate [extracellular space] <=> nicotinate [periplasm]
   Genes: KBHEEJON_04408 or KBHEEJON_03654 or KBHEEJON_02878 or KBHEEJON_01610

143. ammonia transport via diffusion (extracellular to periplasm)
   ammonium [extracellular space] <=> ammonium [periplasm]
   Genes: KBHEEJON_02878 or KBHEEJON_01610 or KBHEEJON_04408 or KBHEEJON_03654

144. hydrogen peroxide transport via diffusion (external)
   hydrogen peroxide [extracellular space] <=> hydrogen peroxide [periplasm]
   Genes: KBHEEJON_04408 or KBHEEJON_03654 or KBHEEJON_02878 or KBHEEJON_01610

145. adenine transport via diffusion (extracellular to periplasm)
   adenine [extracellular space] <=> adenine [periplasm]
   Genes: KBHEEJON_04408 or KBHEEJON_03654 or KBHEEJON_02878 or KBHEEJON_01610

146. arsenite transport via diffusion (extracellular to periplasm)
   arsenite(3-) [extracellular space] <=> arsenite(3-) [periplasm]
   Genes: KBHEEJON_04408 or KBHEEJON_03654 or KBHEEJON_02878 or KBHEEJON_01610

147. agmatine transport via diffusion (extracellular to periplasm)
   agmatinium(2+) [extracellular space] <=> agmatinium(2+) [periplasm]
   Genes: KBHEEJON_04408 or KBHEEJON_03654 or KBHEEJON_02878 or KBHEEJON_01610

148. L-alanine transport via diffusion (extracellular to periplasm)
   L-alanine [extracellular space] <=> L-alanine [periplasm]
   Genes: KBHEEJON_04408 or KBHEEJON_02878 or KBHEEJON_01610 or KBHEEJON_03654

149. beta-alanine transport via diffusion (extracellular to periplasm)
   beta-alanine [extracellular space] <=> beta-alanine [periplasm]
   Genes: KBHEEJON_04408 or KBHEEJON_03654 or KBHEEJON_02878 or KBHEEJON_01610

150. D-Alanine transport via diffusion (extracellular to periplasm)
   D-alanine [extracellular space] <=> D-alanine [periplasm]
   Genes: KBHEEJON_04408 or KBHEEJON_03654 or KBHEEJON_02878 or KBHEEJON_01610

151. 2-O-alpha-mannosyl-D-glycerate transport via diffusion (extracellular to periplasm)
   2-(alpha-D-mannosyl)-D-glycerate [extracellular space] <=> 2-(alpha-D-mannosyl)-D-glycerate [periplasm]
   Genes: KBHEEJON_04408 or KBHEEJON_03654 or KBHEEJON_02878 or KBHEEJON_01610

152. AMP transport via diffusion (extracellular to periplasm)
   adenosine 5'-monophosphate(2-) [extracellular space] <=> adenosine 5'-monophosphate(2-) [periplasm]
   Genes: KBHEEJON_01610 or KBHEEJON_04408 or KBHEEJON_03654 or KBHEEJON_02878

153. D-fructuronate transport via diffusion (extracellular)
   D-fructofuranuronate [extracellular space] <=> D-fructofuranuronate [periplasm]
   Genes: KBHEEJON_04408 or KBHEEJON_03654 or KBHEEJON_02878 or KBHEEJON_01610

154. L-arabinose transport via diffusion (extracellular to periplasm)
   aldehydo-L-arabinose [extracellular space] <=> aldehydo-L-arabinose [periplasm]
   Genes: KBHEEJON_04408 or KBHEEJON_03654 or KBHEEJON_02878 or KBHEEJON_01610

155. L-arginine transport via diffusion (extracellular to periplasm)
   L-argininium(1+) [extracellular space] <=> L-argininium(1+) [periplasm]
   Genes: KBHEEJON_04408 or KBHEEJON_03654 or KBHEEJON_02878 or KBHEEJON_01610

156. L-ascorbate transport via diffusion (extracellular to periplasm)
   L-ascorbic acid [extracellular space] <=> L-ascorbic acid [periplasm]
   Genes: KBHEEJON_04408 or KBHEEJON_03654 or KBHEEJON_02878 or KBHEEJON_01610

157. D-glycerate transport via diffusion (extracellular to periplasm)
   D-glycerate [extracellular space] <=> D-glycerate [periplasm]
   Genes: KBHEEJON_04408 or KBHEEJON_03654 or KBHEEJON_02878 or KBHEEJON_01610

158. Butyrate transport via diffusion (extracellular to periplasm)
   butyrate [extracellular space] <=> butyrate [periplasm]
   Genes: KBHEEJON_04408 or KBHEEJON_03654 or KBHEEJON_02878 or KBHEEJON_01610

159. choline transport via diffusion (extracellular to periplasm)
   choline [extracellular space] <=> choline [periplasm]
   Genes: KBHEEJON_04408 or KBHEEJON_03654 or KBHEEJON_02878 or KBHEEJON_01610

160. S-methyl-L-methionine transport via diffusion (extracellular to periplasm)
   S-methyl-L-methionine [extracellular space] <=> S-methyl-L-methionine [periplasm]
   Genes: KBHEEJON_04408 or KBHEEJON_03654 or KBHEEJON_02878 or KBHEEJON_01610

161. iron (III) transport via diffusion (extracellular to periplasm)
   iron(3+) [extracellular space] <=> iron(3+) [periplasm]
   Genes: KBHEEJON_04408 or KBHEEJON_03654 or KBHEEJON_02878 or KBHEEJON_01610

162. magnesium (Mg+2) transport via diffusion (extracellular to periplasm)
   magnesium(2+) [extracellular space] <=> magnesium(2+) [periplasm]
   Genes: KBHEEJON_04408 or KBHEEJON_03654 or KBHEEJON_02878 or KBHEEJON_01610

163. zinc (Zn+2) transport via diffusion (extracellular to periplasm)
   zinc(2+) [extracellular space] <=> zinc(2+) [periplasm]
   Genes: KBHEEJON_04408 or KBHEEJON_03654 or KBHEEJON_02878 or KBHEEJON_01610

164. cadmium (Cd+2) transport via diffusion (extracellular to periplasm)
   cadmium(2+) [extracellular space] <=> cadmium(2+) [periplasm]
   Genes: KBHEEJON_04408 or KBHEEJON_03654 or KBHEEJON_02878 or KBHEEJON_01610

165. CO2 transport via diffusion (extracellular to periplasm)
   carbon dioxide [extracellular space] <=> carbon dioxide [periplasm]
   Genes: KBHEEJON_04408 or KBHEEJON_03654 or KBHEEJON_02878 or KBHEEJON_01610

166. L-carnitine transport via diffusion (extracellular to periplasm)
   (R)-carnitine [extracellular space] <=> (R)-carnitine [periplasm]
   Genes: KBHEEJON_04408 or KBHEEJON_03654 or KBHEEJON_02878 or KBHEEJON_01610

167. cobalt (Co+2) transport via diffusion (extracellular to periplasm)
   cobalt(2+) [extracellular space] <=> cobalt(2+) [periplasm]
   Genes: KBHEEJON_04408 or KBHEEJON_03654 or KBHEEJON_02878 or KBHEEJON_01610

168. deoxyinosine transport via diffusion (extracellular to periplasm)
   2'-deoxyinosine [extracellular space] <=> 2'-deoxyinosine [periplasm]
   Genes: KBHEEJON_04408 or KBHEEJON_03654 or KBHEEJON_02878 or KBHEEJON_01610

169. dIMP transport via diffusion (extracellular to periplasm)
   2'-deoxyinosine 5'-phosphate(2-) [extracellular space] <=> 2'-deoxyinosine 5'-phosphate(2-) [periplasm]
   Genes: KBHEEJON_04408 or KBHEEJON_03654 or KBHEEJON_02878 or KBHEEJON_01610

170. Dimethyl sulfide transport via diffusion (extracellular to periplasm)
   dimethyl sulfide [extracellular space] <=> dimethyl sulfide [periplasm]
   Genes: KBHEEJON_04408 or KBHEEJON_03654 or KBHEEJON_02878 or KBHEEJON_01610

171. cytosine transport via diffusion (extracellular to periplasm)
   cytosine [extracellular space] <=> cytosine [periplasm]
   Genes: KBHEEJON_04408 or KBHEEJON_03654 or KBHEEJON_02878 or KBHEEJON_01610

172. Cyanate transport via diffusion (extracellular to periplasm)
   cyanate [extracellular space] <=> cyanate [periplasm]
   Genes: KBHEEJON_01610 or KBHEEJON_04408 or KBHEEJON_03654 or KBHEEJON_02878

173. mercury (Hg+2) transport via diffusion (extracellular to periplasm)
   mercury(2+) [extracellular space] <=> mercury(2+) [periplasm]
   Genes: KBHEEJON_04408 or KBHEEJON_03654 or KBHEEJON_02878 or KBHEEJON_01610

174. xanthosine transport via diffusion (extracellular to periplasm)
   xanthosine [extracellular space] <=> xanthosine [periplasm]
   Genes: KBHEEJON_04408 or KBHEEJON_03654 or KBHEEJON_02878 or KBHEEJON_01610

175. L-cysteine transport via diffusion (extracellular to periplasm)
   L-cysteine zwitterion [extracellular space] <=> L-cysteine zwitterion [periplasm]
   Genes: KBHEEJON_04408 or KBHEEJON_03654 or KBHEEJON_02878 or KBHEEJON_01610

176. cytidine transport via diffusion (extracellular to periplasm)
   cytidine [extracellular space] <=> cytidine [periplasm]
   Genes: KBHEEJON_04408 or KBHEEJON_03654 or KBHEEJON_02878 or KBHEEJON_01610

177. Dihydroxyacetone transport via diffusion (extracellular to periplasm)
   dihydroxyacetone [extracellular space] <=> dihydroxyacetone [periplasm]
   Genes: KBHEEJON_04408 or KBHEEJON_03654 or KBHEEJON_02878 or KBHEEJON_01610

178. ethanol transport via diffusion (extracellular to periplasm)
   ethanol [extracellular space] <=> ethanol [periplasm]
   Genes: KBHEEJON_04408 or KBHEEJON_03654 or KBHEEJON_02878 or KBHEEJON_01610

179. Decanoate transport via diffusion (extracellular to periplasm)
   decanoate [extracellular space] <=> decanoate [periplasm]
   Genes: KBHEEJON_04408 or KBHEEJON_03654 or KBHEEJON_02878 or KBHEEJON_01610

180. acetoacetate transport via diffusion (extracellular to periplasm)
   acetoacetate [extracellular space] <=> acetoacetate [periplasm]
   Genes: KBHEEJON_04408 or KBHEEJON_03654 or KBHEEJON_02878 or KBHEEJON_01610

181. deoxyguanosine transport via diffusion (extracellular to periplasm)
   2'-deoxyguanosine [extracellular space] <=> 2'-deoxyguanosine [periplasm]
   Genes: KBHEEJON_04408 or KBHEEJON_03654 or KBHEEJON_02878 or KBHEEJON_01610

182. h2s transport via diffusion (extracellular to periplasm)
   hydrogen sulfide [extracellular space] <=> hydrogen sulfide [periplasm]
   Genes: KBHEEJON_02878 or KBHEEJON_01610 or KBHEEJON_04408 or KBHEEJON_03654

183. tyramine transport via diffusion (extracellular to periplasm)
   tyraminium [extracellular space] <=> tyraminium [periplasm]
   Genes: KBHEEJON_04408 or KBHEEJON_03654 or KBHEEJON_02878 or KBHEEJON_01610

184. CMP transport via diffusion (extracellular to periplasm)
   cytidine 5'-monophosphate(2-) [extracellular space] <=> cytidine 5'-monophosphate(2-) [periplasm]
   Genes: KBHEEJON_04408 or KBHEEJON_03654 or KBHEEJON_02878 or KBHEEJON_01610

185. dUMP transport via diffusion (extracellular to periplasm)
   dUMP(2-) [extracellular space] <=> dUMP(2-) [periplasm]
   Genes: KBHEEJON_04408 or KBHEEJON_03654 or KBHEEJON_02878 or KBHEEJON_01610

186. XMP transport via diffusion (extracellular to periplasm)
   5'-xanthylate(2-) [extracellular space] <=> 5'-xanthylate(2-) [periplasm]
   Genes: KBHEEJON_04408 or KBHEEJON_03654 or KBHEEJON_02878 or KBHEEJON_01610

187. formaldehyde transport via diffusion (extracellular to periplasm)
   formaldehyde [extracellular space] <=> formaldehyde [periplasm]
   Genes: KBHEEJON_04408 or KBHEEJON_03654 or KBHEEJON_02878 or KBHEEJON_01610

188. copper (Cu+2) transport via diffusion (extracellular to periplasm)
   copper(2+) [extracellular space] <=> copper(2+) [periplasm]
   Genes: KBHEEJON_02878 or KBHEEJON_01610 or KBHEEJON_04408 or KBHEEJON_03654

189. chloride (Cl-1) transport via diffusion (extracellular to periplasm)
   chloride [extracellular space] <=> chloride [periplasm]
   Genes: KBHEEJON_04408 or KBHEEJON_03654 or KBHEEJON_02878 or KBHEEJON_01610

190. D-cysteine transport via diffusion (extracellular to periplasm)
   D-cysteine zwitterion [extracellular space] <=> D-cysteine zwitterion [periplasm]
   Genes: KBHEEJON_04408 or KBHEEJON_03654 or KBHEEJON_02878 or KBHEEJON_01610

191. GMP transport via diffusion (extracellular to periplasm)
   guanosine 5'-monophosphate(2-) [extracellular space] <=> guanosine 5'-monophosphate(2-) [periplasm]
   Genes: KBHEEJON_01610 or KBHEEJON_04408 or KBHEEJON_03654 or KBHEEJON_02878

192. IMP transport via diffusion (extracellular to periplasm)
   IMP(2-) [extracellular space] <=> IMP(2-) [periplasm]
   Genes: KBHEEJON_04408 or KBHEEJON_03654 or KBHEEJON_02878 or KBHEEJON_01610

193. glycero-3-phospho-1-inositol transport via diffusion (extracellular to periplasm)
   1-(sn-glycero-3-O-phosphonato)-1D-myo-inositol [extracellular space] <=> 1-(sn-glycero-3-O-phosphonato)-1D-myo-inositol [periplasm]
   Genes: KBHEEJON_04408 or KBHEEJON_03654 or KBHEEJON_02878 or KBHEEJON_01610

194. glycerophoglycerol transport via diffusion (extracellular to periplasm)
   sn-glycero-3-phosphoglycerol(1-) [extracellular space] <=> sn-glycero-3-phosphoglycerol(1-) [periplasm]
   Genes: KBHEEJON_04408 or KBHEEJON_03654 or KBHEEJON_02878 or KBHEEJON_01610

195. glycero-3-phosphoethanolamine transport via diffusion (extracellular to periplasm)
   glycerophosphatidylethanolamine [extracellular space] <=> glycerophosphatidylethanolamine [periplasm]
   Genes: KBHEEJON_03654 or KBHEEJON_02878 or KBHEEJON_01610 or KBHEEJON_04408

196. glycero-3-phosphocholine transport via diffusion (extracellular to periplasm)
   choline alfoscerate [extracellular space] <=> choline alfoscerate [periplasm]
   Genes: KBHEEJON_04408 or KBHEEJON_03654 or KBHEEJON_02878 or KBHEEJON_01610

197. UMP transport via diffusion (extracellular to periplasm)
   uridine 5'-monophosphate(2-) [extracellular space] <=> uridine 5'-monophosphate(2-) [periplasm]
   Genes: KBHEEJON_03654 or KBHEEJON_02878 or KBHEEJON_01610 or KBHEEJON_04408

198. D-glucose 1-phosphate transport via diffusion
   D-glucopyranose 1-phosphate(2-) [extracellular space] <=> D-glucopyranose 1-phosphate(2-) [periplasm]
   Genes: KBHEEJON_04408 or KBHEEJON_03654 or KBHEEJON_02878 or KBHEEJON_01610

199. shikimate transport via diffusion (extracellular to periplasm)
   shikimate [extracellular space] <=> shikimate [periplasm]
   Genes: KBHEEJON_04408 or KBHEEJON_03654 or KBHEEJON_02878 or KBHEEJON_01610

200. Manganese (Mn+2) transport via diffusion (extracellular to periplasm)
   manganese(2+) [extracellular space] <=> manganese(2+) [periplasm]
   Genes: KBHEEJON_04408 or KBHEEJON_03654 or KBHEEJON_02878 or KBHEEJON_01610

201. D-galactose 1-phosphate transport via diffusion (extracellular to periplasm)
   alpha-D-galactose 1-phosphate(2-) [extracellular space] <=> alpha-D-galactose 1-phosphate(2-) [periplasm]
   Genes: KBHEEJON_04408 or KBHEEJON_03654 or KBHEEJON_02878 or KBHEEJON_01610

202. superoxide anion transport via diffusion (extracellular to periplasm)
   superoxide [extracellular space] <=> superoxide [periplasm]
   Genes: KBHEEJON_02878 or KBHEEJON_01610 or KBHEEJON_04408 or KBHEEJON_03654

203. L-homoserine transport via diffusion (extracellular to periplasm)
   L-homoserine [extracellular space] <=> L-homoserine [periplasm]
   Genes: KBHEEJON_04408 or KBHEEJON_03654 or KBHEEJON_02878 or KBHEEJON_01610

204. SO2 transport via diffusion (extracellular to periplasm)
   sulfur dioxide [extracellular space] <=> sulfur dioxide [periplasm]
   Genes: KBHEEJON_04408 or KBHEEJON_03654 or KBHEEJON_02878 or KBHEEJON_01610

205. dAMP transport via diffusion (extracellular to periplasm)
   2'-deoxyadenosine 5'-monophosphate(2-) [extracellular space] <=> 2'-deoxyadenosine 5'-monophosphate(2-) [periplasm]
   Genes: KBHEEJON_04408 or KBHEEJON_03654 or KBHEEJON_02878 or KBHEEJON_01610

206. dCMP transport via diffusion (extracellular to periplasm)
   2'-deoxycytosine 5'-monophosphate(2-) [extracellular space] <=> 2'-deoxycytosine 5'-monophosphate(2-) [periplasm]
   Genes: KBHEEJON_04408 or KBHEEJON_03654 or KBHEEJON_02878 or KBHEEJON_01610

207. dGMP transport via diffusion (extracellular to periplasm)
   2'-deoxyguanosine 5'-monophosphate(2-) [extracellular space] <=> 2'-deoxyguanosine 5'-monophosphate(2-) [periplasm]
   Genes: KBHEEJON_04408 or KBHEEJON_03654 or KBHEEJON_02878 or KBHEEJON_01610

208. dTMP transport via diffusion (extracellular to periplasm)
   dTMP(2-) [extracellular space] <=> dTMP(2-) [periplasm]
   Genes: KBHEEJON_04408 or KBHEEJON_03654 or KBHEEJON_02878 or KBHEEJON_01610

209. O-Acetyl-L-serine transport via diffusion (extracellular to periplasm)
   O-acetyl-L-serine [extracellular space] <=> O-acetyl-L-serine [periplasm]
   Genes: KBHEEJON_02878 or KBHEEJON_01610 or KBHEEJON_04408 or KBHEEJON_03654

210. D-alanyl-D-alanine (DalaDala) transport via diffusion (extracellular to periplasm)
   D-alanyl-D-alanine zwitterion [extracellular space] <=> D-alanyl-D-alanine zwitterion [periplasm]
   Genes: KBHEEJON_04408 or KBHEEJON_03654 or KBHEEJON_02878 or KBHEEJON_01610

211. Malate transport via diffusion (extracellular to periplasm)
   (S)-malate(2-) [extracellular space] <=> (S)-malate(2-) [periplasm]
   Genes: KBHEEJON_04408 or KBHEEJON_03654 or KBHEEJON_02878 or KBHEEJON_01610

212. nitrate transport via diffusion (extracellular to periplasm)
   nitrate [extracellular space] <=> nitrate [periplasm]
   Genes: KBHEEJON_02878 or KBHEEJON_04408 or KBHEEJON_03654 or KBHEEJON_01610

213. ribose transport via diffusion (extracellular to periplasm)
   D-ribofuranose [extracellular space] <=> D-ribofuranose [periplasm]
   Genes: KBHEEJON_04408 or KBHEEJON_03654 or KBHEEJON_02878 or KBHEEJON_01610

214. Thiamine transport via diffusion (extracellular to periplasm)
   thiamine(1+) [extracellular space] <=> thiamine(1+) [periplasm]
   Genes: KBHEEJON_04408 or KBHEEJON_03654 or KBHEEJON_02878 or KBHEEJON_01610

215. L-xylulose transport via diffusion (extracellular to periplasm)
   L-xylulose [extracellular space] <=> L-xylulose [periplasm]
   Genes: KBHEEJON_04408 or KBHEEJON_03654 or KBHEEJON_02878 or KBHEEJON_01610

216. Allose transport via diffusion (extracellular to periplasm)
   aldehydo-D-allose [extracellular space] <=> aldehydo-D-allose [periplasm]
   Genes: KBHEEJON_03654 or KBHEEJON_04408 or KBHEEJON_02878 or KBHEEJON_01610

217. dihydroxyphenylacetaldehyde transport via diffusion (extracellular to periplasm)
   3,4-dihydroxyphenylacetaldehyde [extracellular space] <=> 3,4-dihydroxyphenylacetaldehyde [periplasm]
   Genes: KBHEEJON_04408 or KBHEEJON_03654 or KBHEEJON_02878 or KBHEEJON_01610

218. L-proline transport via diffusion (extracellular to periplasm)
   L-proline [extracellular space] <=> L-proline [periplasm]
   Genes: KBHEEJON_02878 or KBHEEJON_01610 or KBHEEJON_04408 or KBHEEJON_03654

219. guanosine transport via diffusion (extracellular to periplasm)
   guanosine [extracellular space] <=> guanosine [periplasm]
   Genes: KBHEEJON_04408 or KBHEEJON_03654 or KBHEEJON_02878 or KBHEEJON_01610

220. D-sorbitol transport via diffusion (extracellular to periplasm)
   D-glucitol [extracellular space] <=> D-glucitol [periplasm]
   Genes: KBHEEJON_04408 or KBHEEJON_03654 or KBHEEJON_02878 or KBHEEJON_01610

221. formate transport via diffusion (extracellular to periplasm)
   formate [extracellular space] <=> formate [periplasm]
   Genes: KBHEEJON_04408 or KBHEEJON_03654 or KBHEEJON_02878 or KBHEEJON_01610

222. alpha-ketoglutarate transport via diffusion (extracellular to periplasm)
   2-oxoglutarate(2-) [extracellular space] <=> 2-oxoglutarate(2-) [periplasm]
   Genes: KBHEEJON_04408 or KBHEEJON_03654 or KBHEEJON_02878 or KBHEEJON_01610

223. allantoin transport via diffusion (extracellular to periplasm)
   1-(5-hydroxy-2-oxo-2,3-dihydroimidazol-4-yl)urea [extracellular space] <=> 1-(5-hydroxy-2-oxo-2,3-dihydroimidazol-4-yl)urea [periplasm]
   Genes: KBHEEJON_04408 or KBHEEJON_03654 or KBHEEJON_02878 or KBHEEJON_01610

224. L-asparagine transport via diffusion (extracellular to periplasm)
   L-asparagine [extracellular space] <=> L-asparagine [periplasm]
   Genes: KBHEEJON_04408 or KBHEEJON_03654 or KBHEEJON_02878 or KBHEEJON_01610

225. propanal transport via diffusion (extracellular to periplasm)
   propanal [extracellular space] <=> propanal [periplasm]
   Genes: KBHEEJON_04408 or KBHEEJON_03654 or KBHEEJON_02878 or KBHEEJON_01610

226. calcium (Ca+2) transport via diffusion (extracellular to periplasm), EC 3.6.3.8
   calcium(2+) [extracellular space] <=> calcium(2+) [periplasm]
   Genes: KBHEEJON_04408 or KBHEEJON_03654 or KBHEEJON_02878 or KBHEEJON_01610

227. copper (Cu+1) transport via diffusion (extracellular to periplasm)
   copper(1+) [extracellular space] <=> copper(1+) [periplasm]
   Genes: KBHEEJON_04408 or KBHEEJON_03654 or KBHEEJON_02878 or KBHEEJON_01610

228. (R)-Propane-1,2-diol transport via diffusion (extracellular to periplasm)
   (R)-propane-1,2-diol [extracellular space] <=> (R)-propane-1,2-diol [periplasm]
   Genes: KBHEEJON_04408 or KBHEEJON_03654 or KBHEEJON_02878 or KBHEEJON_01610

229. L-Prolinylglycine transport via diffusion (extracellular to periplasm)
   L-prolinylglycine zwitterion [extracellular space] <=> L-prolinylglycine zwitterion [periplasm]
   Genes: KBHEEJON_04408 or KBHEEJON_03654 or KBHEEJON_02878 or KBHEEJON_01610

230. fructose 6-phosphate transport via diffusion (extracellular to periplasm)
   beta-D-fructofuranose 6-phosphate(2-) [extracellular space] <=> beta-D-fructofuranose 6-phosphate(2-) [periplasm]
   Genes: KBHEEJON_04408 or KBHEEJON_03654 or KBHEEJON_02878 or KBHEEJON_01610

231. D-glucosamine 6-phosphate transport via diffusion (extracellular to periplasm)
   alpha-D-glucosamine 6-phosphate(1-) [extracellular space] <=> alpha-D-glucosamine 6-phosphate(1-) [periplasm]
   Genes: KBHEEJON_04408 or KBHEEJON_03654 or KBHEEJON_02878 or KBHEEJON_01610

232. L-Cysteinylglycine transport via diffusion (extracellular to periplasm)
   L-cysteinylglycine zwitterion [extracellular space] <=> L-cysteinylglycine zwitterion [periplasm]
   Genes: KBHEEJON_04408 or KBHEEJON_03654 or KBHEEJON_02878 or KBHEEJON_01610

233. glutathione (ox) transport via diffusion (extracellular to periplasm)
   glutathione disulfide(2-) [extracellular space] <=> glutathione disulfide(2-) [periplasm]
   Genes: KBHEEJON_04408 or KBHEEJON_03654 or KBHEEJON_02878 or KBHEEJON_01610

234. glutathione transport via diffusion (extracellular to periplasm)
   glutathionate(1-) [extracellular space] <=> glutathionate(1-) [periplasm]
   Genes: KBHEEJON_04408 or KBHEEJON_03654 or KBHEEJON_02878 or KBHEEJON_01610

235. L-galactonate transport via diffusion (extracellular to periplasm)
   L-galactonate [extracellular space] <=> L-galactonate [periplasm]
   Genes: KBHEEJON_01610 or KBHEEJON_02878 or KBHEEJON_03654 or KBHEEJON_04408

236. D-Malate transport via diffusion (extracellular to periplasm)
   (R)-malate(2-) [extracellular space] <=> (R)-malate(2-) [periplasm]
   Genes: KBHEEJON_02878 or KBHEEJON_01610 or KBHEEJON_04408 or KBHEEJON_03654

237. Orotate transport via diffusion (extracellular to periplasm)
   orotate [extracellular space] <=> orotate [periplasm]
   Genes: KBHEEJON_02878 or KBHEEJON_03654 or KBHEEJON_01610 or KBHEEJON_04408

238. 5-Dehydro-D-gluconate transport via diffusion (extracellular to periplasm)
   5-dehydro-D-gluconate [extracellular space] <=> 5-dehydro-D-gluconate [periplasm]
   Genes: KBHEEJON_02878 or KBHEEJON_04408 or KBHEEJON_03654 or KBHEEJON_01610

239. tungstate transport via diffusion (extracellular to periplasm)
   tungstate [extracellular space] <=> tungstate [periplasm]
   Genes: KBHEEJON_03654 or KBHEEJON_01610 or KBHEEJON_02878 or KBHEEJON_04408

240. 5-Methylthio-D-ribose transport via proton diffusion (extracellular to periplasm)
   S-methyl-5-thio-D-ribofuranose [extracellular space] <=> S-methyl-5-thio-D-ribofuranose [periplasm]
   Genes: KBHEEJON_02878 or KBHEEJON_03654 or KBHEEJON_01610 or KBHEEJON_04408

241. propionate transport via diffusion
   propionate [extracellular space] <=> propionate [periplasm]
   Genes: KBHEEJON_04408 or KBHEEJON_02878 or KBHEEJON_03654 or KBHEEJON_01610

242. psicoselysine transporter via diffusion (extracellular)
   psicosyllysine(1+) [extracellular space] <=> psicosyllysine(1+) [periplasm]
   Genes: KBHEEJON_03654 or KBHEEJON_01610 or KBHEEJON_02878 or KBHEEJON_04408

243. thymine transport via diffusion (extracellular to periplasm)
   thymine [extracellular space] <=> thymine [periplasm]
   Genes: KBHEEJON_04408 or KBHEEJON_02878 or KBHEEJON_01610 or KBHEEJON_03654

244. L-alanyl-D-glutamate transport via diffusion (extracellular to periplasm)
   L-alanyl-D-glutamate(1-) [extracellular space] <=> L-alanyl-D-glutamate(1-) [periplasm]
   Genes: KBHEEJON_01610 or KBHEEJON_02878 or KBHEEJON_04408 or KBHEEJON_03654

245. 3-hydroxypropionate transport via diffusion (extracellular to periplasm)
   3-hydroxypropionate [extracellular space] <=> 3-hydroxypropionate [periplasm]
   Genes: KBHEEJON_02878 or KBHEEJON_03654 or KBHEEJON_01610 or KBHEEJON_04408

246. Minocycline transport via diffusion (extracellular to periplasm)
   minocycline zwitterion [extracellular space] <=> minocycline zwitterion [periplasm]
   Genes: KBHEEJON_02878 or KBHEEJON_04408 or KBHEEJON_03654 or KBHEEJON_01610

247. Doxorubicin transport via diffusion (extracellular to periplasm)
   doxorubicin [extracellular space] <=> doxorubicin [periplasm]
   Genes: KBHEEJON_03654 or KBHEEJON_01610 or KBHEEJON_02878 or KBHEEJON_04408

248. selenate transport via diffusion (extracellular to periplasm)
   selenate [extracellular space] <=> selenate [periplasm]
   Genes: KBHEEJON_02878 or KBHEEJON_03654 or KBHEEJON_01610 or KBHEEJON_04408

249. Methanol transport via diffusion (extracellular to periplasm)
   methanol [extracellular space] <=> methanol [periplasm]
   Genes: KBHEEJON_03654 or KBHEEJON_02878 or KBHEEJON_01610 or KBHEEJON_04408

250. Tetracycline transport via diffusion (extracellular to periplasm)
   tetracycline zwitterion [extracellular space] <=> tetracycline zwitterion [periplasm]
   Genes: KBHEEJON_03654 or KBHEEJON_04408 or KBHEEJON_02878 or KBHEEJON_01610

251. Chloramphenicol transport via diffusion (extracellular to periplasm)
   chloramphenicol [extracellular space] <=> chloramphenicol [periplasm]
   Genes: KBHEEJON_01610 or KBHEEJON_03654 or KBHEEJON_02878 or KBHEEJON_04408

252. L-alanyl-L-glutamate transport via diffusion (extracellular to periplasm)
   L-alanyl-L-glutamate(1-) [extracellular space] <=> L-alanyl-L-glutamate(1-) [periplasm]
   Genes: KBHEEJON_02878 or KBHEEJON_04408 or KBHEEJON_03654 or KBHEEJON_01610

253. selenite transport via diffusion (extracellular to periplasm)
   selenite(2-) [extracellular space] <=> selenite(2-) [periplasm]
   Genes: KBHEEJON_02878 or KBHEEJON_03654 or KBHEEJON_01610 or KBHEEJON_04408

254. D-tartrate transport via diffusion (extracellular to periplasm)
   D-tartrate(2-) [extracellular space] <=> D-tartrate(2-) [periplasm]
   Genes: KBHEEJON_02878 or KBHEEJON_01610 or KBHEEJON_04408 or KBHEEJON_03654

255. Biotin transport via diffusion (extracellular to periplasm)
   biotinate [extracellular space] <=> biotinate [periplasm]
   Genes: KBHEEJON_01610 or KBHEEJON_02878 or KBHEEJON_04408 or KBHEEJON_03654

256. arbutin transport via diffusion (extracellular to periplasm)
   hydroquinone O-beta-D-glucopyranoside [extracellular space] => hydroquinone O-beta-D-glucopyranoside [periplasm]
   Genes: KBHEEJON_01610 or KBHEEJON_03654 or KBHEEJON_02878 or KBHEEJON_04408

257. pyridoxal transport via diffusion (extracellular)
   pyridoxal [extracellular space] <=> pyridoxal [periplasm]
   Genes: KBHEEJON_01610 or KBHEEJON_03654 or KBHEEJON_02878 or KBHEEJON_04408

258. pyridoxine transport via diffusion (extracellular)
   pyridoxine [extracellular space] <=> pyridoxine [periplasm]
   Genes: KBHEEJON_01610 or KBHEEJON_03654 or KBHEEJON_02878 or KBHEEJON_04408

259. D-xylonate transport via diffusion (extracellular)
   D-xylonate [extracellular space] <=> D-xylonate [periplasm]
   Genes: KBHEEJON_02878 or KBHEEJON_03654 or KBHEEJON_01610

260. pyridoxamine transport via diffusion (extracellular)
   pyridoxaminium(1+) [extracellular space] <=> pyridoxaminium(1+) [periplasm]
   Genes: KBHEEJON_01610 or KBHEEJON_03654 or KBHEEJON_02878 or KBHEEJON_04408

261. Pseudouridine transport via diffusion (extracellular to periplasm)
   pseudouridine [extracellular space] <=> pseudouridine [periplasm]
   Genes: KBHEEJON_03654 or KBHEEJON_02878 or KBHEEJON_01610 or KBHEEJON_04408

262. chitobiose transport via diffusion (extracellular to periplasm)
   N,N'-diacetylchitobiose [extracellular space] <=> N,N'-diacetylchitobiose [periplasm]
   Genes: KBHEEJON_01610 or KBHEEJON_03654 or KBHEEJON_02878 or KBHEEJON_04408 or KBHEEJON_03961

263. D-carnitine transport via diffusion (extracellular to periplasm)
   (S)-carnitine [extracellular space] <=> (S)-carnitine [periplasm]
   Genes: KBHEEJON_02878 or KBHEEJON_01610 or KBHEEJON_04408 or KBHEEJON_03654

264. Cellobiose transport via diffusion (extracellular to periplasm)
   cellobiose [extracellular space] <=> cellobiose [periplasm]
   Genes: KBHEEJON_04408 or KBHEEJON_02878 or KBHEEJON_03654 or KBHEEJON_01610

265. uric acid transport
   7H-purine-2,6,8-triol [extracellular space] <=> 7H-purine-2,6,8-triol [periplasm]
   Genes: KBHEEJON_01610 or KBHEEJON_04408 or KBHEEJON_03654 or KBHEEJON_02878

266. Fluoride transport via diffusion
   fluoride [periplasm] <=> fluoride [extracellular space]
   Genes: KBHEEJON_04408 or KBHEEJON_03654 or KBHEEJON_01610 or KBHEEJON_02878

267. L cystine transport via diffusion extracellular to periplasm
   L-cystine [extracellular space] <=> L-cystine [periplasm]
   Genes: KBHEEJON_03654 or KBHEEJON_04408 or KBHEEJON_02878 or KBHEEJON_01610

268. Quinate transport via diffusion (extracellular to periplasm)
   (-)-quinic acid [extracellular space] <=> (-)-quinic acid [periplasm]
   Genes: KBHEEJON_01610 or KBHEEJON_02878 or KBHEEJON_04408 or KBHEEJON_03654

Subsystem: Transport, Outer Membrane Porin